# DNA replication - Mucilaginibacter sp. KACC 22773
KEGG pathway muk03030
Organism: Mucilaginibacter sp. KACC 22773 (Prokaryotes > Bacteria > Bacteroidota > Mucilaginibacter)
Projected from a reference pathway through KEGG orthologs, so not all of it need apply to this organism.
Only part of this genome's gene assignments is listed here.
Class: Genetic Information Processing > Replication and repair

Genes:
  dnaN (PQ469_22820): DNA polymerase III subunit beta [K02338; EC 2.7.7.7]
